One subsystem of Path2Models BMID000000141770, a genome-scale metabolic model of Thermobispora bispora (strain ATCC 19993 / DSM 43833 / CBS 139.67 / JCM 10125 / NBRC 14880 / R51): 2 reactions and 6 genes.
The model assigns no subsystems; reactions are grouped by the KEGG pathway of their KEGG reaction, so a group may be only a fragment of its pathway. Arrows are two-way because the pipeline did not curate directions.

reaction | equation | compartment | EC | gene rule | PMID
D-alanine:D-alanine ligase (ADP-forming) | H(+) + D-alanyl-D-alanine + ADP + phosphate <-> 2 D-alanine zwitterion + ATP | intracellular | 6.3.2.4 | Tbis_2792 or Tbis_3582 or MetaCyc_GHSI_2836_MONOMER or MetaCyc_GHSI_3648_MONOMER | -
alanine racemase | D-alanine zwitterion <-> L-alanine zwitterion | intracellular | 5.1.1.1 | Tbis_0609 or MetaCyc_GHSI_624_MONOMER | -

Subsystem: D-Alanine metabolism